JX_bin_13_pep (JianfengLiu1/Biohydrogen_GEMs_iMeta): Fatty Acid Metabolism
Organism: an organism or community that the file does not name
6 reactions.
The model file names no subsystems; reactions are grouped by the subsystem or pathway that their identifiers have in BiGG, VMH, KEGG or MetaCyc, so a group may be only a fragment of its pathway.

1. Stearoyl CoA desaturase  n C180CoA   n C181CoA, EC 1.14.19.1
   H+ + NADPH + O2 + Stearoyl-CoA (n-C18:0CoA) => 2 H2O + NADP+ + Octadecenoyl-CoA (n-C18:1CoA)  (cytosol)
   MetaNetX MNXR97240

2. FAD_11
   CoA + FAD + NAD+ + Octanoyl-CoA (n-C8:0CoA) + 2 H+ => Acetyl-CoA + FADH2 + Hexacosanoyl-CoA + NADH  (cytosol)

3. FAD_12
   CoA + FAD + Hexacosanoyl-CoA + NAD+ => Acetyl-CoA + Butanoyl-CoA + FADH2 + NADH + 2 H+  (cytosol)

4. FAD_13
   Butanoyl-CoA + CoA + FAD + 3 H2O + NAD+ => 2 Acetyl-CoA + FADH2 + 3 H+ + NADH  (cytosol)

5. Fatty acid synthase  n C160, EC 2.3.1.85
   3 H+ + Malonyl CoA + 2 NADPH + Tetradecanoate (n-C14:0) => CO2 + CoA + H2O + Hexadecanoate (n-C16:0) + 2 NADP+  (cytosol)
   MetaNetX MNXR99396

6. Fatty acid synthase  n C181
   4 H+ + Hexadecanoate (n-C16:0) + Malonyl CoA + 3 NADPH + O2 => CO2 + CoA + 3 H2O + 3 NADP+ + Octadecenoate (n-C18:1)  (cytosol)
   MetaNetX MNXR99406